One subsystem of Serinicoccus-marinus (paromita98/RECONSTRUCTION-OF-GENOME-SCALE-METABOLIC-MODEL), a genome-scale metabolic model of Serinicoccus marinus: 4 reactions and 2 genes.

reaction | equation | compartment | EC | gene rule | PMID
Trimethylaminoacetate:L-homosysteine S-methyltransferase | Homocysteine + BET => L-Methionine + Dimethylglycine | cytosol | 2.1.1.5 | NZ_CP043808_1_3291624_3290617 | -
dimethylglycine dehydrogenase | H2O + H+ + FAD + Dimethylglycine <=> Formaldehyde + FADH2 + Sarcosine | cytosol | 1.5.8.4 | NZ_CP043808_1_3055621_3053141 | -
5,10-Methylenetetrahydrofolate:glycine hydroxymethyltransferase | H2O + Glycine + 5-10-Methylenetetrahydrofolate <=> L-Serine + Tetrahydrofolate | cytosol | 2.1.2.1 | - | -
5,10-methylenetetrahydromethanopterin:glycine hydroxymethyltransferase | L-Serine + H4MPT => H2O + Glycine + 5,10-Methylenetetrahydromethanopterin | cytosol | 2.1.2.1 | - | -

Genes: NZ_CP043808_1_3291624_3290617, NZ_CP043808_1_3055621_3053141

Subsystem: glycine betaine degradation II (mammalian)